Organism: Homo sapiens
Category: Metabolite Pathway / Metabolic

## Description
A triglyceride (TG, triacylglycerol, TAG, or triacylglyceride) is an ester derived from glycerol and three fatty acids. Triglycerides are the main constituents of body fat in humans and other animals, as well as vegetable fat. They are also present in the blood to enable the bidirectional transference of adipose fat and blood glucose from the liver, and are a major component of human skin oils. (Wikipedia) De novo biosynthesis of triglycerides is also known as the phosphatidic acid pathway, and it is mainly associated with the liver and adipose tissue. All membrane-localized enzymes are coloured dark green in the image. First, dihydroxyacetone phosphate (or glycerone phosphate) from glycolysis is used by the cytosolic enzyme glycerol-3-phosphate dehydrogenase [NAD(+)] to synthesize sn-glycerol 3-phosphate. Second, the mitochondrial outer membrane enzyme glycerol-3-phosphate acyltransferase esterifies an acyl-group to the sn-1 position of sn-glycerol 3-phosphate to form 1-acyl-sn-glycerol 3-phosphate (lysophosphatidic acid or LPA). The next three steps are localized to the endoplasmic reticulum membrane. The enzyme 1-acyl-sn-glycerol-3-phosphate acyltransferase converts LPA into phosphatidic acid (1,2-diacyl-sn-glycerol 3-phosphate) by esterifying an acyl-group to the sn-2 position of the glycerol backbone. Next, magnesium-dependent phosphatidate phosphatase catalyzes the conversion of phosphatidic acid into diacylglycerol. Last, the enzyme diacylglycerol O-acyltransferase synthesizes triacylglycerol from diacylglycerol and a fatty acyl-CoA.

## Proteins
Glycerol-3-phosphate acyltransferase 1, mitochondrial (GPAM, Q9HCL2); Glycerol-3-phosphate dehydrogenase [NAD(+)], cytoplasmic (GPD1, P21695); 1-acyl-sn-glycerol-3-phosphate acyltransferase alpha (AGPAT1, Q99943); Diacylglycerol O-acyltransferase 1 (DGAT1, O75907); Phosphatidate phosphatase LPIN1 (LPIN1, Q14693)

## Metabolites
Coenzyme A; DG(8:0/22:0/0:0); Dihydroxyacetone phosphate; Docosanoyl-CoA; Glycerol 3-phosphate; Hydrogen Ion; Isoheneicosanoyl-CoA; LPA(8:0/0:0); NAD; NADH; Octanoyl-CoA; PA(8:0/22:0); Phosphate; TG(8:0/22:0/i-21:0); Water

## Reactions and transport
1. NADH + Dihydroxyacetone phosphate + Hydrogen Ion => NAD + Glycerol 3-phosphate; catalyst: Glycerol-3-phosphate dehydrogenase [NAD(+)], cytoplasmic (GPD1)
2. Octanoyl-CoA + Glycerol 3-phosphate => Coenzyme A + LPA(8:0/0:0); catalyst: Glycerol-3-phosphate acyltransferase 1, mitochondrial (GPAM)
3. LPA(8:0/0:0) + Docosanoyl-CoA => Coenzyme A + PA(8:0/22:0); catalyst: 1-acyl-sn-glycerol-3-phosphate acyltransferase alpha (AGPAT1)
4. PA(8:0/22:0) + Water => DG(8:0/22:0/0:0) + Phosphate; catalyst: Phosphatidate phosphatase LPIN1 (LPIN1)
5. Isoheneicosanoyl-CoA + DG(8:0/22:0/0:0) => Coenzyme A + TG(8:0/22:0/i-21:0); catalyst: Diacylglycerol O-acyltransferase 1 (DGAT1)

## Linked pathways
Glycolysis via Dihydroxyacetone phosphate

## References
PMID 18238778, PMID 21873652, PMID 16214399, PMID 8944226, PMID 24549054, PMID 7772607, PMID 14702039, PMID 17974005

Pathway: De Novo Triacylglycerol Biosynthesis TG(8:0/22:0/i-21:0) (SMP0037352, PW038255)